AGORA2 Staphylococcus aureus M1199: Nucleotide interconversion
Organism: Staphylococcus aureus M1199
67 reactions and 30 genes.

reaction | equation | compartment | EC | gene rule | PMID
23PDE2: 2,3-Cyclic UMP 3-nucleotidohydrolase | 2,3-cyclic UMP(1-) + H2O -> 3-UMP(2-) + H+ | cytosol | 3.1.4.16 | U75_RS10375 or U75_RS14580 | -
23PDE4: 2,3-Cyclic CMP 3-nucleotidohydrolase | 2,3-Cyclic CMP + H2O -> 3-cmp + H+ | cytosol | 3.1.4.16 | U75_RS10375 or U75_RS14580 | -
23PDE7: 2,3-Cyclic AMP 3-nucleotidohydrolase | 2,3-Cyclic AMP + H2O -> 3-AMP(2-) + H+ | cytosol | 3.1.4.16 | U75_RS10375 or U75_RS14580 | -
23PDE9: 2,3-Cyclic GMP 3-nucleotidohydrolase | 2,3-Cyclic GMP + H2O -> 3-GMP + H+ | cytosol | 3.1.4.16 | U75_RS14580 or U75_RS10375 | -
ADK1: Adenylate Kinase | AMP + ATP <-> 2 ADP | cytosol | 2.7.4.3 | 1158475.3.612_17.peg | -
ADK2: adenylate kinase (Inorganic triphosphate) | AMP + triphosphate(5-) <-> ADP + Diphosphate | cytosol | 2.7.4.3 | U75_RS07355 | -
ADK3: Adentylate Kinase (GTP) | AMP + GTP <-> ADP + GDP | cytosol | 2.7.4.10, 2.7.4.4 | 1158475.3.612_17.peg | -
ADNCYC: Adenylate Cyclase | ATP -> 3,5-cyclic AMP(1-) + Diphosphate | cytosol | 4.6.1.1 | U75_RS14480 or U75_RS14480 | -
ADPRDP: ADPribose Diphosphatase | ADPribose + H2O -> AMP + 2 H+ + alpha-D-Ribose 5-phosphate | cytosol | 3.6.1.13 | U75_RS17030 | -
BPNT: 3, 5-Bisphosphate Nucleotidase | H2O + adenosine 3,5-bismonophosphate(4-) -> AMP + phosphate | cytosol | 3.1.3.7, 3.1.3.97 | - | -
CYTDK1: ATPcytidine 5-Phosphotransferase | ATP + Cytidine -> ADP + CMP + H+ | cytosol | 2.7.1.213, 2.7.1.48 | U75_RS17580 | -
CYTDK2: cytidine kinase (GTP) | Cytidine + GTP -> CMP + GDP + H+ | cytosol | 2.7.1.213, 2.7.1.48 | U75_RS17580 | -
CYTK1: Cytidylate Kinase (CMP) | ATP + CMP <-> ADP + CDP | cytosol | 2.7.4.14, 2.7.4.25 | U75_RS16905 | -
ADK5: adenylate kinase (CTP) | AMP + CTP <-> ADP + CDP | cytosol | - | 1158475.3.612_17.peg | -
NDPK3: Nucleoside-Diphosphate Kinase (ATP:CDP) | ATP + CDP <-> ADP + CTP | cytosol | 2.7.4.6 | U75_RS16865 | -
RNTR3: ribonucleoside-triphosphate reductase (CTP) | CTP + Reduced thioredoxin -> dCTP + H2O + Oxidized thioredoxin | cytosol | 1.17.4.2 | U75_RS09255 | -
ADK8: adenylate kinase (dCTP) | AMP + dCTP <-> ADP + dCDP | cytosol | - | 1158475.3.612_17.peg | -
CYTK2: Cytidylate Kinase (dCMP) | ATP + dCMP <-> ADP + dCDP | cytosol | 2.7.4.13, 2.7.4.14, 2.7.4.25 | U75_RS16905 | -
NDPK7: Nucleoside-Diphosphate Kinase (ATP:dCDP) | ATP + dCDP <-> ADP + dCTP | cytosol | 2.7.4.6 | U75_RS16865 | -
RNDR3: Ribonucleoside-Diphosphate Reductase (CDP) | CDP + Reduced thioredoxin -> dCDP + H2O + Oxidized thioredoxin | cytosol | 1.17.4.1 | U75_RS13210 and U75_RS13200 and U75_RS13205 | -
DURIK1: Deoxyuridine Kinase (ATP:Deoxyuridine) | ATP + Deoxyuridine -> ADP + dUMP + H+ | cytosol | 2.7.1.145, 2.7.1.21 | U75_RS06455 | -
TMDS: Thymidylate Synthase | dUMP + 5,10-Methylenetetrahydrofolate -> 7,8-Dihydrofolate + dTMP | cytosol | 2.1.1.45 | 1158475.3.2483_20.peg | -
DTMPK: DTMP Kinase | ATP + dTMP -> ADP + dTDP | cytosol | 2.7.4.12, 2.7.4.13, 2.7.4.9 | U75_RS11900 | -
ADK10: adenylate kinase (dTTP) | AMP + dTTP <-> ADP + dTDP | cytosol | - | 1158475.3.612_17.peg | -
NDPK4: Nucleoside-Diphosphate Kinase (ATP:dTDP) | ATP + dTDP <-> ADP + dTTP | cytosol | 2.7.4.6 | U75_RS16865 | -
DURIPP: Deoxyuridine Phosphorylase | Deoxyuridine + phosphate <-> 2-Deoxy-D-ribose 1-phosphate + uracil | cytosol | 2.4.2.1, 2.4.2.2, 2.4.2.3, 2.4.2.4 | (U75_RS06550 or U75_RS10330) or U75_RS06540 | -
INSH: Inosine hydrolase | H2O + Inosine -> Hypoxanthine + D-ribose | cytosol | 3.2.2.8 | U75_RS10850 | -
NDPK1: Nucleoside-Diphosphate Kinase (ATP:GDP) | ATP + GDP <-> ADP + GTP | cytosol | 2.7.4.6 | U75_RS16865 | -
NDPK2: Nucleoside-Diphosphate Kinase (ATP:UDP) | ATP + UDP <-> ADP + UTP | cytosol | 2.7.4.6 | 1158475.3.2524_16.peg | -
CTPS1: CTP Synthase (NH3) | ATP + Ammonium + UTP -> ADP + CTP + 2 H+ + phosphate | cytosol | 6.3.4.2 | U75_RS06495 | -
CYTDK4: UTPcytidine 5-phosphotransferase | Cytidine + UTP -> CMP + H+ + UDP | cytosol | 2.7.1.48 | U75_RS17580 | -
RNTR4: ribonucleoside-triphosphate reductase (UTP) | Reduced thioredoxin + UTP -> dUTP + H2O + Oxidized thioredoxin | cytosol | 1.17.4.2 | U75_RS09255 | -
ADK11: adenylate kinase (dUTP) | AMP + dUTP <-> ADP + dUDP | cytosol | - | 1158475.3.612_17.peg | -
NDPK6: Nucleoside-Diphosphate Kinase (ATP:dUDP) | ATP + dUDP <-> ADP + dUTP | cytosol | 2.7.4.6 | U75_RS16865 | -
UTPATPT: Uridine triphosphate:AMP phosphotransferase | AMP + UTP <-> ADP + UDP | cytosol | 2.7.4.10 | 1158475.3.612_17.peg | -
NTD7: 5-Nucleotidase (AMP) | AMP + H2O -> Adenosine + phosphate | cytosol | 3.1.3.5 | U75_RS09855 | -
PUNP1: Purine-Nucleoside Phosphorylase (Adenosine) | Adenosine + phosphate <-> Adenine + alpha-D-Ribose 1-phosphate | cytosol | 2.4.2.1 | U75_RS10330 or U75_RS06550 | -
PUNP7: Purine-Nucleoside Phosphorylase (Xanthosine) | phosphate + xanthosine <-> alpha-D-Ribose 1-phosphate + Xanthine | cytosol | 2.4.2.-, 2.4.2.1 | U75_RS10330 or U75_RS06550 | -
RNDR1: Ribonucleoside-Diphosphate Reductase (ADP) | ADP + Reduced thioredoxin -> dADP + H2O + Oxidized thioredoxin | cytosol | 1.17.4.1 | U75_RS13205 and U75_RS13210 and U75_RS13200 | -
ADK7: adenylate kinase (dATP) | AMP + dATP <-> ADP + dADP | cytosol | - | 1158475.3.612_17.peg | -
GK2: guanylate kinase (GMPdATP) | dATP + GMP <-> dADP + GDP | cytosol | 2.7.4.8 | U75_RS15590 | -
NDPK8: Nucleoside-Diphosphate Kinase (ATP:dADP) | ATP + dADP <-> ADP + dATP | cytosol | 2.7.4.6 | U75_RS16865 | -
r0345: ATP:AMP Phosphotransferase Ec:2.7.4.11 | ATP + dAMP(2-) <-> ADP + dADP | cytosol | 2.7.4.11 | U75_RS07355 | -
RNDR2: Ribonucleoside-Diphosphate Reductase (GDP) | GDP + Reduced thioredoxin -> dGDP + H2O + Oxidized thioredoxin | cytosol | 1.17.4.1 | U75_RS13200 and U75_RS13210 and U75_RS13205 | -
ADK9: adenylate kinase (dGTP) | AMP + dGTP <-> ADP + dGDP | cytosol | - | 1158475.3.612_17.peg | -
DGK1: Deoxyguanylate Kinase (dGMP:ATP) | ATP + dGMP <-> ADP + dGDP | cytosol | 2.7.4.12, 2.7.4.13, 2.7.4.8 | U75_RS15590 | -
NDPK5: Nucleoside-Diphosphate Kinase (ATP:dGDP) | ATP + dGDP <-> ADP + dGTP | cytosol | 2.7.4.6 | U75_RS16865 | -
RNDR4: Ribonucleoside-Diphosphate Reductase (UDP) | Reduced thioredoxin + UDP -> dUDP + H2O + Oxidized thioredoxin | cytosol | 1.17.4.1 | U75_RS13210 and U75_RS13200 and U75_RS13205 | -
RNTR1: ribonucleoside-triphosphate reductase (ATP) | ATP + Reduced thioredoxin -> dATP + H2O + Oxidized thioredoxin | cytosol | 1.17.4.2 | U75_RS09255 | -
RNTR2: ribonucleoside-triphosphate reductase (GTP) | GTP + Reduced thioredoxin -> dGTP + H2O + Oxidized thioredoxin | cytosol | 1.17.4.2 | U75_RS09255 | -
TMDK1: Thymidine Kinase (ATP:Thymidine) | ATP + Thymidine -> ADP + dTMP + H+ | cytosol | 2.7.1.145, 2.7.1.21 | U75_RS06455 | -
URIDK1: uridylate kinase (UMP) | ATP + UMP -> ADP + UDP | cytosol | 2.7.4.22 | - | -
ADSS: Adenylosuccinate Synthase | L-aspartate + GTP + IMP -> N6-(1,2-Dicarboxyethyl)-AMP + GDP + 2 H+ + phosphate | cytosol | 6.3.4.4 | 1158475.3.1108.peg | -
CYTDK3: ITPcytidine 5-phosphotransferase | Cytidine + ITP(3-) -> CMP + H+ + IDP(3-) | cytosol | 2.7.4.14 | U75_RS16905 | -
NDPK9: Nucleoside-Diphosphate Kinase (ATP:IDP) | ATP + IDP(3-) <-> ADP + ITP(3-) | cytosol | 2.7.4.6 | U75_RS16865 | -
DADNK: Deoxyadenosine Kinase | ATP + 2-deoxyadenosine -> ADP + dAMP(2-) + H+ | cytosol | 2.7.1.145, 2.7.1.74, 2.7.1.76 | (U75_RS12355 or U75_RS12350) and (U75_RS12355 or U75_RS12350) | -
NTD6: 5-Nucleotidase (dAMP) | dAMP(2-) + H2O -> 2-deoxyadenosine + phosphate | cytosol | 3.1.3.5, 3.1.3.89 | U75_RS09855 | -
GK1: Guanylate Kinase (GMP:ATP) | ATP + GMP <-> ADP + GDP | cytosol | 2.7.4.8 | U75_RS15590 | -
GMPR: GMP Reductase | GMP + 2 H+ + NADPH -> IMP + NADP+ + Ammonium | cytosol | 1.7.1.7 | 1158475.3.2395.peg | -
IMPD: IMP Dehydrogenase | H2O + IMP + NAD+ -> H+ + NADH + Xanthosine 5-phosphate | cytosol | 1.1.1.205 | 1158475.3.1467_21.peg | -
GMPS2: GMP Synthase | ATP + L-glutamine + H2O + Xanthosine 5-phosphate -> AMP + L-glutamate + GMP + 2 H+ + Diphosphate | cytosol | 6.3.5.2 | 1158475.3.1466_17.peg | -
NTD9: 5-Nucleotidase (GMP) | GMP + H2O -> Guanosine + phosphate | cytosol | 3.1.3.5 | U75_RS09855 | -
GNNUC: Guanosine ribohydrolase | Guanosine + H2O -> Guanine + D-ribose | cytosol | 3.2.2.1 | U75_RS10850 | -
NTD10: 5-Nucleotidase (XMP) | H2O + Xanthosine 5-phosphate -> phosphate + xanthosine | cytosol | 3.1.3.5 | U75_RS09855 | -
XTSNH: Xanthosine hydrolase | H2O + xanthosine -> D-ribose + Xanthine | cytosol | 3.2.2.8 | U75_RS10850 | -
NTD8: 5-Nucleotidase (dGMP) | dGMP + H2O -> Deoxyguanosine + phosphate | cytosol | 3.1.3.5, 3.1.3.89 | U75_RS09855 | -
r0456: ATP:Deoxyguanosine 5-Phosphotransferase | ATP + Deoxyguanosine -> ADP + dGMP + H+ | cytosol | 2.7.1.113 | (U75_RS12355 or U75_RS12350) and (U75_RS12355 or U75_RS12350) | -

Genes: U75_RS10375, U75_RS14580, 1158475.3.612_17.peg, U75_RS07355, U75_RS14480, U75_RS17030, 1158475.3.1108.peg, U75_RS06495, U75_RS17580, U75_RS16905, U75_RS12355, U75_RS12350, U75_RS15590, U75_RS11900, U75_RS06455, U75_RS06550, U75_RS10330, U75_RS06540, 1158475.3.2395.peg, 1158475.3.1466_17.peg, U75_RS10850, 1158475.3.1467_21.peg, U75_RS16865, 1158475.3.2524_16.peg, U75_RS09855, U75_RS13205, U75_RS13210, U75_RS13200, U75_RS09255, 1158475.3.2483_20.peg